One subsystem of ec042 (PaulineGHG/aucomana), a genome-scale metabolic model of an organism or community that the file does not name: 6 reactions and 11 genes.

1. enolase
   2-phospho-D-glycerate ⇌ H2O + phosphoenolpyruvate  (cytosol)
   Genes: (EC042_1728) or (EC042_2978)

2. pyruvate kinase II
   H+ + phosphoenolpyruvate + ADP → pyruvate + ATP  (cytosol)
   Genes: (EC042_1843) or (EC042_2021)

3. 2,3-bisphosphoglycerate-independent phosphoglycerate mutase
   2-phospho-D-glycerate ⇌ 3-phospho-D-glycerate  (cytosol)
   Genes: (EC042_0775) or (EC042_3922) or (EC042_4892)

4. 2-dehydro-3-deoxygluconokinase
   2-dehydro-3-deoxy-D-gluconate + ATP → H+ + 2-dehydro-3-deoxy-D-gluconate 6-phosphate + ADP  (cytosol)
   Genes: (EC042_1938) or (EC042_3821)

5. KHG/KDPG aldolase [includes: 4-hydroxy-2-oxoglutarate aldolase; 2 dehydro-3-deoxy-phosphogluconate aldolase]
   2-dehydro-3-deoxy-D-gluconate 6-phosphate → pyruvate + D-glyceraldehyde 3-phosphate  (cytosol)
   Genes: (EC042_2017) or (EC042_4049)

6. D-Glucono-1,5-lactone lactonohydrolase
   D-glucono-1,5-lactone + H2O → H+ + D-gluconate  (cytosol)

Genes: EC042_1728, EC042_2978, EC042_0775, EC042_3922, EC042_4892, EC042_1938, EC042_3821, EC042_2017, EC042_4049, EC042_1843, EC042_2021

Subsystem: Entner-Doudoroff pathway III (semi-phosphorylative)